B_fragilis_NCTC9343 (cumbof/muODE): L-arginine biosynthesis II (acetyl cycle)
Organism: an organism or community that the file does not name
8 reactions and 9 genes.

1. hydrogen-carbonate:L-glutamine amido-ligase (ADP-forming, carbamate-phosphorylating), EC 6.3.5.5
   H2O + 2 ATP + H2CO3 + L-Glutamine -> 2 H+ + 2 ADP + Phosphate + Carbamoylphosphate + L-Glutamate  (cytosol)
   Genes: (NC_003228_3_2590 or NC_003228_3_3742) and NC_003228_3_2591

2. Acetyl-CoA:L-glutamate N-acetyltransferase, EC 2.3.1.1
   Acetyl-CoA + L-Glutamate -> H+ + CoA + N-Acetyl-L-glutamate  (cytosol)
   Genes: NC_003228_3_435

3. ATP:N-acetyl-L-glutamate 5-phosphotransferase, EC 2.7.2.8
   ATP + N-Acetyl-L-glutamate <-> ADP + n-acetylglutamyl-phosphate  (cytosol)
   Genes: NC_003228_3_187

4. N-acetyl-L-glutamate-5-semialdehyde:NADP+ 5-oxidoreductase (phosphrylating), EC 1.2.1.38
   Phosphate + NADP + 2-Acetamido-5-oxopentanoate <-> H+ + NADPH + n-acetylglutamyl-phosphate  (cytosol)
   Genes: NC_003228_3_457

5. N2-Acetyl-L-ornithine:2-oxoglutarate aminotransferase, EC 2.6.1.11
   2-Oxoglutarate + N-Acetylornithine <-> L-Glutamate + 2-Acetamido-5-oxopentanoate  (cytosol)
   Genes: NC_003228_3_3790 or NC_003228_3_456

6. L-Citrulline:L-aspartate ligase (AMP-forming), EC 6.3.4.5
   ATP + L-Aspartate + Citrulline -> 2 H+ + AMP + PPi + L-Argininosuccinate  (cytosol)
   Genes: NC_003228_3_458

7. 2-(Nomega-L-arginino)succinate arginine-lyase (fumarate-forming), EC 4.3.2.1
   L-Argininosuccinate <-> Fumarate + L-Arginine  (cytosol)
   Genes: NC_003228_3_435

8. rxn07456, EC 6.3.5.5
   2 ATP + H2CO3 + NH3 -> 2 H+ + 2 ADP + Phosphate + Carbamoylphosphate  (cytosol)
   Genes: (NC_003228_3_2590 or NC_003228_3_3742) and NC_003228_3_2591